Cardiolipin Biosynthesis CL(i-14:0/i-15:0/i-13:0/i-18:0) (SMP0062757, PW063712)

Organism: Homo sapiens
Category: Disease

Reactions and transport
1. NADH + Dihydroxyacetone phosphate + Hydrogen Ion => NAD + Glycerol 3-phosphate; catalysed by Glycerol-3-phosphate dehydrogenase [NAD(+)], cytoplasmic (GPD1)
2. Isotetradecanoyl-CoA + Glycerol 3-phosphate => Coenzyme A + LPA(i-14:0/0:0); catalysed by Glycerol-3-phosphate acyltransferase 1, mitochondrial (GPAM)
3. LPA(i-14:0/0:0) + Isopentadecanoyl-CoA => Coenzyme A + PA(i-14:0/i-15:0); catalysed by 1-acyl-sn-glycerol-3-phosphate acyltransferase epsilon (AGPAT5)
4. Cytidine triphosphate + PA(i-14:0/i-15:0) => CDP-DG(i-14:0/i-15:0) + Pyrophosphate; catalysed by Phosphatidate cytidylyltransferase 2 (CDS2); EC 2.7.7.41
5. CDP-DG(i-14:0/i-15:0) + Glycerol 3-phosphate => PGP(i-14:0/i-15:0) + Cytidine monophosphate; catalysed by CDP-diacylglycerol--glycerol-3-phosphate 3-phosphatidyltransferase, mitochondrial (PGS1); EC 2.7.8.5
6. PGP(i-14:0/i-15:0) + Water => PG(i-14:0/i-15:0) + Phosphate; catalysed by Phosphatidylglycerophosphatase and protein-tyrosine phosphatase 1 (PTPMT1)
7. PG(i-14:0/i-15:0) + CDP-DG(i-13:0/i-18:0) => Cytidine monophosphate + CL(i-14:0/i-15:0/i-13:0/i-18:0); catalysed by Cardiolipin synthase (CRLS1)

Linked pathways
Glycolysis via Dihydroxyacetone phosphate

Proteins
Phosphatidate cytidylyltransferase 2 (CDS2, O95674); Cardiolipin synthase (CRLS1, Q9UJA2); CDP-diacylglycerol--glycerol-3-phosphate 3-phosphatidyltransferase, mitochondrial (PGS1, Q32NB8); Glycerol-3-phosphate acyltransferase 1, mitochondrial (GPAM, Q9HCL2); Glycerol-3-phosphate dehydrogenase [NAD(+)], cytoplasmic (GPD1, P21695); Phosphatidylglycerophosphatase and protein-tyrosine phosphatase 1 (PTPMT1, Q8WUK0); 1-acyl-sn-glycerol-3-phosphate acyltransferase epsilon (AGPAT5, Q9NUQ2)

Metabolites
CDP-DG(i-13:0/i-18:0); CDP-DG(i-14:0/i-15:0); CL(i-14:0/i-15:0/i-13:0/i-18:0); Coenzyme A; Cytidine monophosphate; Cytidine triphosphate; Dihydroxyacetone phosphate; Glycerol 3-phosphate; Hydrogen Ion; Isopentadecanoyl-CoA; Isotetradecanoyl-CoA; LPA(i-14:0/0:0); NAD; NADH; PA(i-14:0/i-15:0); PG(i-14:0/i-15:0); PGP(i-14:0/i-15:0); Phosphate; Pyrophosphate; Water

Summary
Cardiolipin (CL) is an important component of the inner mitochondrial membrane where it constitutes about 20% of the total lipid composition. It is essential for the optimal function of numerous enzymes that are involved in mitochondrial energy metabolism. (Wikipedia) Cardiolipin biosynthesis occurs mainly in the mitochondria, but there also exists an alternative synthesis route for CDP-diacylglycerol that takes place in the endoplasmic reticulum. This second route may supplement this pathway. All membrane-localized enzymes are coloured dark green in the image. First, dihydroxyacetone phosphate (or glycerone phosphate) from glycolysis is used by the cytosolic enzyme glycerol-3-phosphate dehydrogenase [NAD(+)] to synthesize sn-glycerol 3-phosphate. Second, the mitochondrial outer membrane enzyme glycerol-3-phosphate acyltransferase esterifies an acyl-group to the sn-1 position of sn-glycerol 3-phosphate to form 1-acyl-sn-glycerol 3-phosphate (lysophosphatidic acid or LPA). Third, the enzyme 1-acyl-sn-glycerol-3-phosphate acyltransferase converts LPA into phosphatidic acid (PA or 1,2-diacyl-sn-glycerol 3-phosphate) by esterifying an acyl-group to the sn-2 position of the glycerol backbone. PA is then transferred to the inner mitochondrial membrane to continue cardiolipin synthesis. Fourth, magnesium-dependent phosphatidate cytidylyltransferase catalyzes the conversion of PA into CDP-diacylglycerol. Fifth, CDP-diacylglycerol--glycerol-3-phosphate 3-phosphatidyltransferase synthesizes phosphatidylglycerophosphate (PGP). Sixth, phosphatidylglycerophosphatase and protein-tyrosine phosphatase dephosphorylates PGP to form phosphatidylglycerol (PG). Last, cardiolipin synthase catalyzes the synthesis of cardiolipin by transferring a phosphatidyl group from a second CDP-diacylglycerol to PG. It requires a divalent metal cation cofactor. Newly synthesized cardiolipins undergo remodeling, a process carried out by the enzyme tafazzin. A mutated tafazzin gene disrupts this post-synthetic remodeling and causes Barth syndrome (BTHS), an X-linked human disease (PMID: 16973164). BTHS patients seem to lack acyl specificity and consequently, many potential cardiolipin species can exist (PMID: 16226238).

References
PMID 16678169, PMID 21173190, PMID 22409430, PMID 18238778, PMID 16460752, PMID 24549054, PMID 7772607, PMID 14702039, PMID 17974005